One subsystem of Lactobacillus ruminis DSM 20403 = NBRC 102161 (Tjmoutinho/Lactobacillus), a genome-scale metabolic model of Ligilactobacillus ruminis DSM 20403 = NBRC 102161: 4 reactions and 3 genes.
The model file names no subsystems; reactions are grouped by the subsystem or pathway that their identifiers have in BiGG, VMH, KEGG or MetaCyc, so a group may be only a fragment of its pathway.

1. rxn04779, EC 3.5.4.-
   H2O + H+ + Cyromazine <=> NH3 + N-Cyclopropylammeline  (cytosol)
   Genes: 1423798_._3_._peg_._1157

2. rxn04780, EC 3.5.4.-
   H2O + H+ + N-Cyclopropylammeline <=> NH3 + N-Cyclopropylammelide  (cytosol)
   Genes: 1423798_._3_._peg_._1157

3. rxn04781, EC 3.5.4.-
   H2O + H+ + N-Cyclopropylammelide <=> Cyanuric acid + Cyclopropylamine  (cytosol)
   Genes: 1423798_._3_._peg_._1157

4. biuret amidohydrolase, EC 3.5.1.84
   H2O + Biuret <=> NH3 + Allophanate  (cytosol)
   Genes: 1423798_._3_._peg_._1170 or 1423798_._3_._peg_._1399

Subsystem: Atrazine degradation